One subsystem of 1440772.3 (emmamglass/Bacterial_Pathogens_GENRE_Database), a genome-scale metabolic model of Streptococcus pyogenes STAB901: 13 reactions and 17 genes.
The model file names no subsystems; reactions are grouped by the subsystem or pathway that their identifiers have in BiGG, VMH, KEGG or MetaCyc, so a group may be only a fragment of its pathway.
Identifiers like spyo:STAB901_00975 are KEGG genes, often of other species, which seem to stand in for this genome's matching genes.

- H2O + NAD -> H+ + Nicotinamide + ADPribose in the cytosol. Nadase (EC 3.2.2.5, 3.2.2.6), encoded by spyo:STAB901_00975.
- N-Ribosylnicotinamide + Phosphate <-> Nicotinamide + H+ + Ribose 1-phosphate in the cytosol. N-Ribosylnicotinamide:orthophosphate ribosyltransferase (EC 2.4.2.1), encoded by soz:Spy49_0708 or sph:MGAS10270_Spy0756.
- H2O + Nicotinamide <-> NH3 + Niacin in the cytosol. Nicotinamidase (EC 3.5.1.19, 3.5.1.4), encoded by ast:Asulf_01056.
- Nicotinate D-ribonucleoside + Phosphate <-> Niacin + H+ + Ribose 1-phosphate in the cytosol. Nicotinate D-ribonucleoside:orthophosphate ribosyltransferase (EC 2.4.2.1), encoded by soz:Spy49_0708 or sph:MGAS10270_Spy0756.
- PPi + Nicotinate ribonucleotide <-> PRPP + Niacin in the cytosol. Nicotinate Phosphoribosyltransferase (EC 2.4.2.11), encoded by aaxa:NCTC10138_01451 or spyo:STAB901_06825.
- ATP + NAD <-> NADP + ADP + H+ in the cytosol. Rxnbwi-19.X (EC 2.7.1.23), encoded by spyo:STAB901_04885.
- Nicotinamide ribonucleotide + H2O <-> Phosphate + N-Ribosylnicotinamide in the cytosol. Nicotinamide ribonucleotide phosphohydrolase (EC 3.1.3.5), encoded by spy:SPy_0872 or bih:BIP78_1623 or spb:M28_Spy0658 or paee:R70331_06225.
- ATP + N-Ribosylnicotinamide <-> ADP + H+ + Nicotinamide ribonucleotide in the cytosol. ATP:N-ribosylnicotinamide 5'-phosphotransferase (EC 2.7.1.22), encoded by smf:Smon_0517.
- ATP + Nicotinamide ribonucleotide <-> NAD + PPi in the cytosol. Atp:Nicotinamide-Nucleotide Adenylyltransferase, Nucleus (EC 2.7.7.1, 2.7.7.18), encoded by mul:MUL_3692 or smf:Smon_0517 or sdq:SDSE167_0403 or mlac:CP520_01565.
- H2O + Nicotinamide ribonucleotide <-> NH3 + Nicotinate ribonucleotide in the cytosol. Nicotinamide-D-ribonucleotide amidohydrolase (EC 3.5.1.42), encoded by spyo:STAB901_08775.
- Nicotinate ribonucleotide + H2O -> Phosphate + Nicotinate D-ribonucleoside in the cytosol. Nicotinate D-ribonucleotide phosphohydrolase (EC 3.1.3.5), encoded by spy:SPy_0872 or bih:BIP78_1623 or spb:M28_Spy0658 or paee:R70331_06225.
- ATP + Nicotinate ribonucleotide -> Deamido-NAD + PPi in the cytosol. Atp:Nicotinamide-Nucleotide Adenylyltransferase, Nucleus (EC 2.7.7.1, 2.7.7.18), encoded by mul:MUL_3692 or smf:Smon_0517 or sdq:SDSE167_0403 or mlac:CP520_01565.
- ATP + NH3 + Deamido-NAD -> NAD + PPi + AMP + 2 H+ in the cytosol. Nad(+) Synthetase (EC 6.3.1.5, 6.3.5.1), encoded by spyo:STAB901_06820.

Subsystem: Nicotinate and nicotinamide metabolism